180_genome (pavan-kumar-s/community_modelling): starch degradation I
Organism: an organism or community that the file does not name
9 reactions and 1 gene.

- H2O + Sucrose → D-Glucose + D-Fructose in the cytosol. sucrose glucohydrolase (EC 3.2.1.20), encoded by NODE_1_1357410_1355554.
- H2O + Amylotriose → Maltose + D-Glucose in the cytosol. Maltodextrin glucosidase (maltotriose) (EC 3.2.1.20), encoded by NODE_1_1357410_1355554.
- H2O + Maltose → 2 D-Glucose in the cytosol. maltose glucohydrolase (EC 3.2.1.20), encoded by NODE_1_1357410_1355554.
- 5 H2O + Dextrin → 6 D-Glucose in the cytosol. Maltodextrin glucosidase (dextrin) (EC 3.2.1.20), encoded by NODE_1_1357410_1355554.
- H2O + alpha-Maltose → 2 ALPHA-D-GLUCOSE in the cytosol. maltose glucohydrolase (EC 3.2.1.20), encoded by NODE_1_1357410_1355554.
- H2O + beta-Maltose → 2 ALPHA-D-GLUCOSE in the cytosol. maltose glucohydrolase (EC 3.2.1.20), encoded by NODE_1_1357410_1355554.
- H2O + Sucrose → D-Fructose + beta-D-Glucose in the cytosol. sucrose glucohydrolase (EC 3.2.1.20), encoded by NODE_1_1357410_1355554.
- H2O + Sucrose → D-Fructose + ALPHA-D-GLUCOSE in the cytosol. sucrose glucohydrolase (EC 3.2.1.20), encoded by NODE_1_1357410_1355554.
- 3 H2O + Maltodextrin → 4 D-Glucose in the cytosol. maltodextrin glucosidase (EC 3.2.1.20), encoded by NODE_1_1357410_1355554.